One subsystem of Path2Models BMID000000140861, a genome-scale metabolic model of Synechocystis sp. PCC 6803 substr. GT-I: 34 reactions and 59 genes.
The model assigns no subsystems; reactions are grouped by the KEGG pathway of their KEGG reaction, so a group may be only a fragment of its pathway. Arrows are two-way because the pipeline did not curate directions.

reaction | equation | compartment | EC | gene rule | PMID
D-fructose-1,6-bisphosphate D-glyceraldehyde-3-phosphate-lyase (glycerone-phosphate-forming) | D-fructofuranose 1,6-bisphosphate(4-) ⇌ D-glyceraldehyde 3-phosphate + glycerone phosphate | intracellular | 4.1.2.13 | SYNGTI_1829 or SYNGTI_2218 or MetaCyc_GJOT_1852_MONOMER or MetaCyc_GJOT_2257_MONOMER | -
ATP:glycerone phosphotransferase | H(+) + ADP + glycerone phosphate ⇌ ATP + glycerone | intracellular | 2.7.1.29 | - | -
ATP:D-fructose-6-phosphate 1-phosphotransferase | H(+) + D-fructofuranose 1,6-bisphosphate(4-) + ADP ⇌ ATP + beta-D-fructofuranose 6-phosphate(2-) | intracellular | 2.7.1.11 | SYNGTI_0269 or SYNGTI_2806 or SYNGTI_1412 or SYNGTI_1844 or MetaCyc_GJOT_272_MONOMER or MetaCyc_GJOT_2853_MONOMER | -
D-Fructose-1,6-bisphosphate 1-phosphohydrolase | H2O + D-fructofuranose 1,6-bisphosphate(4-) ⇌ beta-D-fructofuranose 6-phosphate(2-) + phosphate | intracellular | 3.1.3.11 | SYNGTI_1412 or SYNGTI_1844 or SYNGTI_0269 or SYNGTI_2806 or MetaCyc_GJOT_1429_MONOMER or MetaCyc_GJOT_1867_MONOMER | -
acetyl-CoA:phosphate acetyltransferase | CoA + acetyl phosphate(2-) ⇌ acetyl-CoA(4-) + phosphate | intracellular | 2.3.1.8 | SYNGTI_1131 or MetaCyc_GJOT_1145_MONOMER | -
Acetate:CoA ligase (AMP-forming) | diphosphate(3-) + AMP + acetyl-CoA(4-) ⇌ CoA + acetate + ATP | intracellular | 6.2.1.1 | SYNGTI_2535 or MetaCyc_GJOT_2581_MONOMER | -
ATP:acetate phosphotransferase | acetyl phosphate(2-) + ADP ⇌ acetate + ATP | intracellular | 2.7.2.1, 2.7.2.15 | SYNGTI_0613 or MetaCyc_GJOT_621_MONOMER | -
pyruvate:ferredoxin 2-oxidoreductase (CoA-acetylating) | H(+) + CO(2) + reduced ferredoxin + acetyl-CoA(4-) ⇌ CoA + oxidized ferredoxin + pyruvate | intracellular | 1.2.7.-, 1.2.7.1 | SYNGTI_0179 or SYNGTI_0871 or SYNGTI_2020 or SYNGTI_2042 or SYNGTI_2810 or MetaCyc_GJOT_2857_MONOMER | -
ATP:pyruvate,water phosphotransferase | H2O + pyruvate + ATP ⇌ 2 H(+) + AMP + phosphoenolpyruvate + phosphate | intracellular | 2.7.9.2 | SYNGTI_2704 or SYNGTI_1000 or SYNGTI_2658 or MetaCyc_GJOT_2751_MONOMER | -
2-phospho-D-glycerate hydro-lyase (phosphoenolpyruvate-forming) | H2O + phosphoenolpyruvate ⇌ 2-phospho-D-glycerate | intracellular | 4.2.1.11 | SYNGTI_3042 or MetaCyc_GJOT_3100_MONOMER | -
2-Phospho-D-glycerate 2,3-phosphomutase | 3-phospho-D-glycerate ⇌ 2-phospho-D-glycerate | intracellular | 5.4.2.1, 5.4.2.4 | SYNGTI_0073 or SYNGTI_0920 or SYNGTI_2039 or SYNGTI_2412 or MetaCyc_GJOT_72_MONOMER or MetaCyc_GJOT_2069_MONOMER | -
ATP:(R)-glycerate 2-phosphotransferase | H(+) + 2-phospho-D-glycerate + ADP ⇌ D-glycerate + ATP | intracellular | 2.7.1.165, 2.7.1.31 | MetaCyc_GJOT_883_MONOMER | -
D-Glycerate:NAD+ 2-oxidoreductase | H(+) + NADH(2-) + 3-hydroxypyruvate ⇌ D-glycerate + NAD(+) | intracellular | 1.1.1.26, 1.1.1.29, 1.1.1.79, 1.1.1.81 | MetaCyc_GJOT_1318_MONOMER | -
(S)-malate:NAD+ oxidoreductase | H(+) + NADH(2-) + oxaloacetate ⇌ NAD(+) + (S)-malate | intracellular | 1.1.1.299, 1.1.1.37, 1.1.1.38 | SYNGTI_2506 or MetaCyc_GJOT_2551_MONOMER | -
3-Phospho-D-glycerate:NAD+ 2-oxidoreductase | H(+) + NADH(2-) + 3-phospho-hydroxypyruvate ⇌ 3-phospho-D-glycerate + NAD(+) | intracellular | 1.1.1.95 | SYNGTI_1302 or SYNGTI_1484 or MetaCyc_GJOT_1318_MONOMER | -
S-(hydroxymethyl)glutathione dehydrogenase | H(+) + NADH(2-) + S-formylglutathionate(1-) ⇌ S-(hydroxymethyl)glutathione(1-) + NAD(+) | intracellular | 1.-.-.-, 1.1.1.284 | SYNGTI_0589 | -
S-(hydroxymethyl)glutathione synthase | formaldehyde + glutathione ⇌ S-(hydroxymethyl)glutathione(1-) | intracellular | 4.4.1.22 | - | -
methanol:NAD+ oxidoreductase | H(+) + NADH(2-) + formaldehyde ⇌ methanol + NAD(+) | intracellular | 1.1.1.244 | SYNGTI_1399 | -
Methanol:oxygen oxidereductase | hydrogen peroxide + formaldehyde ⇌ methanol + dioxygen | intracellular | 1.1.3.13 | SYNGTI_1399 | -
methanol:ferricytochrome-c oxidoreductase | 2 H(+) + 2 ferrocytochrome c + formaldehyde ⇌ methanol + 2 ferricytochrome c | intracellular | 1.1.2.7 | SYNGTI_1399 | -
Formaldehyde:NAD+ oxidoreductase | H2O + formaldehyde + NAD(+) ⇌ 2 H(+) + NADH(2-) + formate | intracellular | 1.2.1.22, 1.2.1.24, 1.2.1.3, 1.2.1.32, 1.2.1.46, 1.5.1.12 | MetaCyc_GJOT_596_MONOMER | -
S-Formylglutathione hydrolase | H2O + S-formylglutathionate(1-) ⇌ H(+) + formate + glutathione | intracellular | 3.1.2.12 | SYNGTI_0588 | -
phosphate:oxaloacetate carboxy-lyase (adding phosphate;phosphoenolpyruvate-forming) | H(+) + oxaloacetate + phosphate ⇌ CO(2) + H2O + phosphoenolpyruvate | intracellular | 4.1.1.31 | SYNGTI_1818 | -
Hydrogen:Coenzyme F420 oxidoreductase | H(+) + reduced coenzyme F420 ⇌ H(+) + coenzyme gamma-F420-2(4-) + H2 | intracellular | 1.12.98.1 | SYNGTI_2002 | -
Coenzyme B:coenzyme M:methanophenazine oxidoreductase | methanophenazine + coenzyme M + Coenzyme B ⇌ CoM-S-S-CoB(4-) + dihydromethanophenazine | intracellular | 1.8.98.1 | SYNGTI_2456 | -
(R)-2-phospho-3-sulfolactate phosphohydrolase | (2R)-2-O-phosphonato-3-sulfonatolactate(4-) + H2O ⇌ (R)-3-sulfolactate + phosphate | intracellular | 3.1.3.71 | SYNGTI_1332 or MetaCyc_GJOT_1348_MONOMER | -
(2S)-lactyl-2-diphospho-5'-guanosine:7,8-didemethyl-8-hydroxy-5-deazariboflavin lactylphosphotransferase | H(+) + GMP(3-) + F420-0(2-) ⇌ 7,8-didemethyl-8-hydroxy-5-deazariboflavin + L-lactyl-2-diphospho-5'-guanosine | intracellular | 2.7.8.28 | - | -
4-hydroxyphenylpyruvate:5-amino-6-(D-ribitylamino)uracil 4-hydroxybenzyltransferase | 3 H(+) + NH4(+) + 7,8-didemethyl-8-hydroxy-5-deazariboflavin + oxalate(2-) + 2 5'-deoxyadenosine + 2 L-methionine zwitterion ⇌ H(+) + 3-(4-hydroxyphenyl)pyruvate + 2 S-adenosyl-L-methionine + H2O + 5-amino-6-(D-ribitylamino)uracil | intracellular | 2.5.1.77 | SYNGTI_0250 or SYNGTI_0642 or MetaCyc_GJOT_253_MONOMER or MetaCyc_GJOT_650_MONOMER | -
GTP:2-phospho-L-lactate guanylyltransferase | H(+) + (2S)-2-phospholactate + GTP ⇌ diphosphate(3-) + L-lactyl-2-diphospho-5'-guanosine | intracellular | 2.7.7.68 | - | -
O-phospho-L-serine phosphohydrolase | H2O + O-phospho-L-serine ⇌ L-serine + phosphate | intracellular | 3.1.3.2, 3.1.3.26, 3.1.3.3, 3.1.3.8 | - | -
5,10-Methylenetetrahydrofolate:glycine hydroxymethyltransferase | (6R)-5,10-methylenetetrahydrofolate + H2O + glycine ⇌ L-serine + (6S)-5,6,7,8-tetrahydrofolate | intracellular | 2.1.2.1 | SYNGTI_0549 or SYNGTI_2094 or MetaCyc_GJOT_555_MONOMER | -
5,10-methylenetetrahydromethanopterin:glycine hydroxymethyltransferase | H2O + glycine + 5,10-methylenetetrahydromethanopterin(3-) ⇌ L-serine + 5,6,7,8-tetrahydromethanopterin(3-) | intracellular | 2.1.2.-, 2.1.2.1 | SYNGTI_0549 | -
L-Serine:glyoxylate aminotransferase | L-serine + glyoxylate ⇌ glycine + 3-hydroxypyruvate | intracellular | 2.6.1.45 | SYNGTI_0549 or MetaCyc_GJOT_1823_MONOMER | -
3-Phosphoserine:2-oxoglutarate aminotransferase | 2-oxoglutarate + O-phospho-L-serine ⇌ 3-phospho-hydroxypyruvate + L-glutamate | intracellular | 2.6.1.52 | MetaCyc_GJOT_1823_MONOMER | -

Subsystem: Methane metabolism